# Valine, leucine and isoleucine degradation - Bradyrhizobium sp. ORS 278
KEGG pathway bra00280
Organism: Bradyrhizobium sp. ORS 278 (Prokaryotes > Bacteria > Alphaproteobacteria > Bradyrhizobium)
The steps and any description are KEGG's general ones. This genome's genes are matched to them by orthology.
Class: Metabolism > Amino acid metabolism

Propanoyl-CoA metabolism, propanoyl-CoA => succinyl-CoA (module M00741, complete in this genome):
(1) Propanoyl-CoA => (S)-Methylmalonyl-CoA. ATP + Propanoyl-CoA + HCO3- <=> ADP + Orthophosphate + (S)-Methylmalonyl-CoA (R01859, EC 6.4.1.3). Catalysed by propionyl-CoA carboxylase alpha subunit: BRADO3249; propionyl-CoA carboxylase beta subunit: BRADO4331.
(2) (S)-Methylmalonyl-CoA <=> (R)-Methylmalonyl-CoA. (R)-Methylmalonyl-CoA <=> (S)-Methylmalonyl-CoA (R02765, EC 5.1.99.1). Catalysed by methylmalonyl-CoA/ethylmalonyl-CoA epimerase: Putative glyoxalase I family protein (BRADO4168).
(3) (R)-Methylmalonyl-CoA <=> Succinyl-CoA (R00833, EC 5.4.99.2). Catalysed by methylmalonyl-CoA mutase: mutB (BRADO2679), mutA (BRADO2682).

Leucine degradation, leucine => acetoacetate + acetyl-CoA (module M00036, partly present):
(1) L-Leucine <=> 4-Methyl-2-oxopentanoate. L-Leucine + 2-Oxoglutarate <=> 4-Methyl-2-oxopentanoate + L-Glutamate (R01090, EC 2.6.1.42). Catalysed by branched-chain amino acid aminotransferase: BRADO6039, BRADO6909.
(2) 4-Methyl-2-oxopentanoate + Enzyme N6-(lipoyl)lysine => [Dihydrolipoyllysine-residue (2-methylpropanoyl)transferase] S-(3-methylbutanoyl)dihydrolipoyllysine. Reaction R07601 then R07602. No gene is listed for this step.
(3) [Dihydrolipoyllysine-residue (2-methylpropanoyl)transferase] S-(3-methylbutanoyl)dihydrolipoyllysine => 3-Methylbutanoyl-CoA + Enzyme N6-(dihydrolipoyl)lysine. Reaction R04097. No gene is listed for this step.
(4) Enzyme N6-(dihydrolipoyl)lysine => Enzyme N6-(lipoyl)lysine. Enzyme N6-(dihydrolipoyl)lysine + NAD+ <=> Enzyme N6-(lipoyl)lysine + NADH + H+ (R07618, EC 1.8.1.4). Catalysed by dihydrolipoyl dehydrogenase: lpd (BRADO0409), lpD (BRADO4083).
(5) From the product of step 3: 3-Methylbutanoyl-CoA => 3-Methylcrotonyl-CoA. 3-Methylbutanoyl-CoA + FAD <=> 3-Methylcrotonyl-CoA + FADH2 (R04095, EC 1.3.8.4, 1.3.8.7). Catalysed by acyl-CoA dehydrogenase: BRADO0653, BRADO1442, BRADO2575, BRADO3035, BRADO3126, BRADO6881, BRADO6906; isovaleryl-CoA dehydrogenase: ivd2 (BRADO1447).
(6) 3-Methylcrotonyl-CoA => 3-Methylglutaconyl-CoA. ATP + 3-Methylcrotonyl-CoA + HCO3- <=> ADP + Orthophosphate + 3-Methylglutaconyl-CoA (R04138, EC 6.4.1.4). Catalysed by 3-methylcrotonyl-CoA carboxylase alpha subunit: BRADO3680; 3-methylcrotonyl-CoA carboxylase beta subunit: BRADO3679.
(7) 3-Methylglutaconyl-CoA <=> (S)-3-Hydroxy-3-methylglutaryl-CoA. Reaction R02085. No gene is listed for this step.
(8) (S)-3-Hydroxy-3-methylglutaryl-CoA => Acetoacetate. (S)-3-Hydroxy-3-methylglutaryl-CoA <=> Acetyl-CoA + Acetoacetate (R01360, EC 4.1.3.4). Catalysed by hydroxymethylglutaryl-CoA lyase: hmgL (BRADO3681).

Further reactions:
* (S)-2-Methylbutanoyl-CoA => 2-Methylbut-2-enoyl-CoA. (S)-2-Methylbutanoyl-CoA + Acceptor <=> 2-Methylbut-2-enoyl-CoA + Reduced acceptor (R03172, EC 1.3.8.7). Catalysed by acyl-CoA dehydrogenase: BRADO0653, BRADO1442, BRADO2575, BRADO3035, BRADO3126, BRADO6881, BRADO6906.
* 2-Methylbut-2-enoyl-CoA => (2S,3S)-3-Hydroxy-2-methylbutanoyl-CoA. (2S,3S)-3-Hydroxy-2-methylbutanoyl-CoA <=> 2-Methylbut-2-enoyl-CoA + H2O (R04204, EC 4.2.1.17). Catalysed by enoyl-CoA hydratase: BRADO2663; 3-hydroxyacyl-CoA dehydrogenase / enoyl-CoA hydratase / 3-hydroxybutyryl-CoA epimerase: BRADO6723.
* (2S,3S)-3-Hydroxy-2-methylbutanoyl-CoA <=> 2-Methylacetoacetyl-CoA. (2S,3S)-3-Hydroxy-2-methylbutanoyl-CoA + NAD+ <=> 2-Methylacetoacetyl-CoA + NADH + H+ (R04203, EC 1.1.1.35). Catalysed by 3-hydroxyacyl-CoA dehydrogenase / enoyl-CoA hydratase / 3-hydroxybutyryl-CoA epimerase: BRADO6723.
* 2-Methylacetoacetyl-CoA => Propanoyl-CoA + Acetyl-CoA. Propanoyl-CoA + Acetyl-CoA <=> CoA + 2-Methylacetoacetyl-CoA (R00927, EC 2.3.1.16). Catalysed by acetyl-CoA acyltransferase: BRADO0929, pimB (BRADO0983).
* Acetyl-CoA <=> Acetoacetyl-CoA. 2 Acetyl-CoA <=> CoA + Acetoacetyl-CoA (R00238, EC 2.3.1.16, 2.3.1.9). Catalysed by acetyl-CoA C-acetyltransferase: BRADO0929, pimB, phbA (BRADO0562), BRADO2393, BRADO2565, BRADO3110, atoB (BRADO3134), BRADO4314, BRADO6724.
* 2-Methylpropanoyl-CoA => 2-Methylprop-2-enoyl-CoA. 2-Methylpropanoyl-CoA + Acceptor <=> 2-Methylprop-2-enoyl-CoA + Reduced acceptor (R02661, EC 1.3.8.7). Catalysed by acyl-CoA dehydrogenase: BRADO0653, BRADO1442, BRADO2575, BRADO3035, BRADO3126, BRADO6881, BRADO6906.
* 2-Methylprop-2-enoyl-CoA => (S)-3-Hydroxyisobutyryl-CoA. 2-Methylprop-2-enoyl-CoA + H2O <=> (S)-3-Hydroxyisobutyryl-CoA (R04224, EC 4.2.1.17). Catalysed by enoyl-CoA hydratase: BRADO2663; 3-hydroxyacyl-CoA dehydrogenase / enoyl-CoA hydratase / 3-hydroxybutyryl-CoA epimerase: BRADO6723.
* (S)-3-Hydroxyisobutyrate <=> (S)-Methylmalonate semialdehyde. (S)-3-Hydroxyisobutyrate + NAD+ <=> (S)-Methylmalonate semialdehyde + NADH + H+ (R05066, EC 1.1.1.31). Catalysed by 3-hydroxyisobutyrate dehydrogenase: putative oxidoreductase (BRADO0124), BRADO3016, BRADO3140.
* (S)-Methylmalonate semialdehyde => Methylmalonate. (S)-Methylmalonate semialdehyde + NAD+ + H2O <=> Methylmalonate + NADH + H+ (R03869, EC 1.2.1.3). Catalysed by aldehyde dehydrogenase (NAD+): BRADO2486, BRADO5849.
* Methylmalonate => (R)-Methylmalonyl-CoA. Methylmalonate + CoA + ATP <=> (R)-Methylmalonyl-CoA + AMP + Diphosphate (R03383, EC 6.2.1.-). Catalysed by malonyl-CoA/methylmalonyl-CoA synthetase: BRADO0229.
* 3-Methylcrotonyl-CoA <=> 3-Hydroxyisovaleryl-CoA. 3-Hydroxyisovaleryl-CoA <=> 3-Methylcrotonyl-CoA + H2O (R04137, EC 4.2.1.17). Catalysed by enoyl-CoA hydratase: BRADO2663; 3-hydroxyacyl-CoA dehydrogenase / enoyl-CoA hydratase / 3-hydroxybutyryl-CoA epimerase: BRADO6723.
* Acetoacetate <=> Acetoacetyl-CoA. Succinyl-CoA + Acetoacetate <=> Succinate + Acetoacetyl-CoA (R00410, EC 2.8.3.5). Catalysed by 3-oxoacid CoA-transferase subunit A: atoD (BRADO1223); 3-oxoacid CoA-transferase subunit B: atoA (BRADO1224).
* L-Valine <=> 3-Methyl-2-oxobutanoic acid. L-Valine + 2-Oxoglutarate <=> 3-Methyl-2-oxobutanoic acid + L-Glutamate (R01214, EC 2.6.1.42). Catalysed by branched-chain amino acid aminotransferase: BRADO6039, BRADO6909.
* 2-Methyl-3-oxopropanoate => Propanoyl-CoA. 2-Methyl-3-oxopropanoate + CoA + NAD+ <=> Propanoyl-CoA + CO2 + NADH + H+ (R00922, EC 1.2.1.27). Catalysed by malonate-semialdehyde dehydrogenase (acetylating) / methylmalonate-semialdehyde dehydrogenase: BRADO3137.
* L-Isoleucine <=> (S)-3-Methyl-2-oxopentanoic acid. L-Isoleucine + 2-Oxoglutarate <=> (S)-3-Methyl-2-oxopentanoic acid + L-Glutamate (R02199, EC 2.6.1.42). Catalysed by branched-chain amino acid aminotransferase: BRADO6039, BRADO6909.
* L-3-Aminoisobutanoate <=> (S)-Methylmalonate semialdehyde. L-Alanine + (S)-Methylmalonate semialdehyde <=> Pyruvate + L-3-Aminoisobutanoate (R04187, EC 2.6.1.18). Catalysed by beta-alanine--pyruvate transaminase: BRADO2614, BRADO6061.
* L-3-Aminoisobutanoate <=> (S)-Methylmalonate semialdehyde. L-3-Aminoisobutanoate + 2-Oxoglutarate <=> (S)-Methylmalonate semialdehyde + L-Glutamate (R04188, EC 2.6.1.22). Catalysed by 4-aminobutyrate aminotransferase / (S)-3-amino-2-methylpropionate transaminase / 5-aminovalerate transaminase: gabT (BRADO3420).

Other genes on the map:
* BRADO7111: putative acyl-CoA dehydrogenase

Modules complete in this genome:
* Propanoyl-CoA metabolism, propanoyl-CoA => succinyl-CoA (M00741)
